# Carbon metabolism - Bacillus sp. BH072
KEGG pathway bacb01200
Organism: Bacillus sp. BH072 (Prokaryotes > Bacteria > Bacilli > Bacillus)
The steps and any description are KEGG's general ones. This genome's genes are matched to them by orthology.
Class: Pathway map

Carbon metabolism is the most basic aspect of life. This map presents an overall view of central carbon metabolism, where the number of carbons is shown for each compound denoted by a circle, excluding a cofactor (CoA, CoM, THF, or THMPT) that is replaced by an asterisk. The map contains carbon utilization pathways of glycolysis (map00010), pentose phosphate pathway (map00030), and citrate cycle (map00020), and six known carbon fixation pathways (map00710 and map00720) as well as some pathways of methane metabolism (map00680). The six carbon fixation pathways are: (1) reductive pentose phosphate cycle (Calvin cycle) in plants and cyanobacteria that perform oxygenic photosynthesis, (2) reductive citrate cycle in photosynthetic green sulfur bacteria and some chemolithoautotrophs, (3) 3-hydroxypropionate bi-cycle in photosynthetic green nonsulfur bacteria, two variants of 4-hydroxybutyrate pathways in Crenarchaeota called (4) hydroxypropionate-hydroxybutyrate cycle and (5) dicarboxylate-hydroxybutyrate cycle, and (6) reductive acetyl-CoA pathway in methanogenic bacteria.

[Pentose phosphate pathway (Pentose phosphate cycle) (module M00004, complete in this genome)]
1. beta-D-Glucose 6-phosphate => D-Glucono-1,5-lactone 6-phosphate. beta-D-Glucose 6-phosphate + NADP+ <=> D-Glucono-1,5-lactone 6-phosphate + NADPH + H+ (R02736, EC 1.1.1.363, 1.1.1.49). Catalysed by glucose-6-phosphate 1-dehydrogenase: OY17_14350. Alternatively: beta-D-Glucose 6-phosphate + NAD+ <=> D-Glucono-1,5-lactone 6-phosphate + NADH + H+ (R10907, EC 1.1.1.363). Catalysed by glucose-6-phosphate 1-dehydrogenase: OY17_14350.
2. D-Glucono-1,5-lactone 6-phosphate => 6-Phospho-D-gluconate. D-Glucono-1,5-lactone 6-phosphate + H2O <=> 6-Phospho-D-gluconate (R02035, EC 3.1.1.31). Catalysed by 6-phosphogluconolactonase: OY17_09530.
3. 6-Phospho-D-gluconate => D-Ribulose 5-phosphate. 6-Phospho-D-gluconate + NADP+ <=> D-Ribulose 5-phosphate + CO2 + NADPH + H+ (R01528, EC 1.1.1.44). Catalysed by 6-phosphogluconate dehydrogenase: OY17_14355. Alternatively: 6-Phospho-D-gluconate + NAD+ <=> D-Ribulose 5-phosphate + CO2 + NADH + H+ (R10221, EC 1.1.1.343). Catalysed by 6-phosphogluconate dehydrogenase: OY17_14355.
4. D-Ribulose 5-phosphate <=> D-Xylulose 5-phosphate (R01529, EC 5.1.3.1). Catalysed by ribulose-phosphate 3-epimerase: OY17_10890.
5. From the product of step 3: D-Ribulose 5-phosphate <=> D-Ribose 5-phosphate. D-Ribose 5-phosphate <=> D-Ribulose 5-phosphate (R01056, EC 5.3.1.6). Catalysed by ribose 5-phosphate isomerase B: OY17_00715.
6. D-Ribose 5-phosphate + D-Xylulose 5-phosphate <=> Sedoheptulose 7-phosphate + D-Glyceraldehyde 3-phosphate. Sedoheptulose 7-phosphate + D-Glyceraldehyde 3-phosphate <=> D-Ribose 5-phosphate + D-Xylulose 5-phosphate (R01641, EC 2.2.1.1). Catalysed by transketolase: OY17_11990.
7. Sedoheptulose 7-phosphate + D-Glyceraldehyde 3-phosphate <=> D-Erythrose 4-phosphate + D-Fructose 6-phosphate (R08575, EC 2.2.1.2). Catalysed by transaldolase: OY17_00810.
8. D-Erythrose 4-phosphate + D-Xylulose 5-phosphate <=> D-Fructose 6-phosphate + D-Glyceraldehyde 3-phosphate. D-Fructose 6-phosphate + D-Glyceraldehyde 3-phosphate <=> D-Erythrose 4-phosphate + D-Xylulose 5-phosphate (R01067, EC 2.2.1.1). Catalysed by transketolase: OY17_11990.
9. D-Fructose 6-phosphate <=> alpha-D-Glucose 6-phosphate. alpha-D-Glucose 6-phosphate <=> D-Fructose 6-phosphate (R13199, EC 5.3.1.9). Catalysed by glucose-6-phosphate isomerase: OY17_17530.
10. alpha-D-Glucose 6-phosphate <=> beta-D-Glucose 6-phosphate (R02739, EC 5.3.1.9). Catalysed by glucose-6-phosphate isomerase: OY17_17530.

[Glycolysis (Embden-Meyerhof pathway), glucose => pyruvate (module M00001, complete in this genome)]
1. alpha-D-Glucose => alpha-D-Glucose 6-phosphate. ATP + alpha-D-Glucose <=> ADP + alpha-D-Glucose 6-phosphate (R01786, EC 2.7.1.2). Catalysed by glucokinase: OY17_14860.
2. alpha-D-Glucose 6-phosphate <=> D-Fructose 6-phosphate. Reaction R13199 (OY17_17530), as in step 9 of module M00004.
3. D-Fructose 6-phosphate => D-Fructose 1,6-bisphosphate. ATP + D-Fructose 6-phosphate <=> ADP + D-Fructose 1,6-bisphosphate (R00756, EC 2.7.1.11). Catalysed by 6-phosphofructokinase 1: OY17_16435.
4. D-Fructose 1,6-bisphosphate <=> Glycerone phosphate + D-Glyceraldehyde 3-phosphate (R01068, EC 4.1.2.13). Catalysed by fructose-bisphosphate aldolase, class II: OY17_00815.
5. Glycerone phosphate <=> D-Glyceraldehyde 3-phosphate. D-Glyceraldehyde 3-phosphate <=> Glycerone phosphate (R01015, EC 5.3.1.1). Catalysed by triosephosphate isomerase (TIM): tpiA (OY17_18905).
6. D-Glyceraldehyde 3-phosphate <=> 3-Phospho-D-glyceroyl phosphate. D-Glyceraldehyde 3-phosphate + Orthophosphate + NAD+ <=> 3-Phospho-D-glyceroyl phosphate + NADH + H+ (R01061, EC 1.2.1.12, 1.2.1.59). Catalysed by glyceraldehyde 3-phosphate dehydrogenase (phosphorylating): OY17_18920; glyceraldehyde-3-phosphate dehydrogenase (NAD(P)+) (phosphorylating): OY17_16335. Alternatively: D-Glyceraldehyde 3-phosphate + Orthophosphate + NADP+ <=> 3-Phospho-D-glyceroyl phosphate + NADPH + H+ (R01063, EC 1.2.1.59). Catalysed by glyceraldehyde-3-phosphate dehydrogenase (NAD(P)+) (phosphorylating): OY17_16335.
7. 3-Phospho-D-glyceroyl phosphate <=> 3-Phospho-D-glycerate. ATP + 3-Phospho-D-glycerate <=> ADP + 3-Phospho-D-glyceroyl phosphate (R01512, EC 2.7.2.3). Catalysed by phosphoglycerate kinase: pgk (OY17_18910).
8. 3-Phospho-D-glycerate <=> 2-Phospho-D-glycerate. 2-Phospho-D-glycerate <=> 3-Phospho-D-glycerate (R01518, EC 5.4.2.12). Catalysed by 2,3-bisphosphoglycerate-independent phosphoglycerate mutase: OY17_18900.
9. 2-Phospho-D-glycerate <=> Phosphoenolpyruvate. 2-Phospho-D-glycerate <=> Phosphoenolpyruvate + H2O (R00658, EC 4.2.1.11). Catalysed by enolase 1/2/3: eno (OY17_18895).
10. Phosphoenolpyruvate => Pyruvate. ATP + Pyruvate <=> ADP + Phosphoenolpyruvate (R00200, EC 2.7.1.40). Catalysed by pyruvate kinase: OY17_16430.

[Citrate cycle (TCA cycle, Krebs cycle) (module M00009, complete in this genome)]
1. Acetyl-CoA + Oxaloacetate <=> Citrate. Citrate + CoA <=> Acetyl-CoA + H2O + Oxaloacetate (R00351, EC 2.3.3.1, 2.3.3.5). Catalysed by citrate synthase: OY17_07530, OY17_14480; 2-methylcitrate synthase: OY17_16395.
2. Citrate => Isocitrate. Citrate <=> cis-Aconitate + H2O (R01325, EC 4.2.1.3). Catalysed by aconitate hydratase A / 2-methylisocitrate dehydratase: OY17_12045. Then: Isocitrate <=> cis-Aconitate + H2O (R01900, EC 4.2.1.3). Catalysed by aconitate hydratase A / 2-methylisocitrate dehydratase: OY17_12045. Alternatively: Citrate <=> Isocitrate (R01324, EC 4.2.1.3). Catalysed by aconitate hydratase A / 2-methylisocitrate dehydratase: OY17_12045.
3. Isocitrate => 2-Oxoglutarate. Isocitrate + NADP+ <=> Oxalosuccinate + NADPH + H+ (R01899, EC 1.1.1.42). Catalysed by isocitrate dehydrogenase: OY17_16390. Then: Oxalosuccinate <=> 2-Oxoglutarate + CO2 (R00268, EC 1.1.1.42). Catalysed by isocitrate dehydrogenase: OY17_16390. Alternatively: Isocitrate + NADP+ <=> 2-Oxoglutarate + CO2 + NADPH + H+ (R00267, EC 1.1.1.42). Catalysed by isocitrate dehydrogenase: OY17_16390.
4. 2-Oxoglutarate + Enzyme N6-(lipoyl)lysine => [Dihydrolipoyllysine-residue succinyltransferase] S-succinyldihydrolipoyllysine. 2-Oxoglutarate + Thiamin diphosphate <=> 3-Carboxy-1-hydroxypropyl-ThPP + CO2 (R00621, EC 1.2.4.2). Catalysed by 2-oxoglutarate dehydrogenase E1 component: OY17_12695. Then: 3-Carboxy-1-hydroxypropyl-ThPP + Enzyme N6-(lipoyl)lysine <=> [Dihydrolipoyllysine-residue succinyltransferase] S-succinyldihydrolipoyllysine + Thiamin diphosphate (R03316, EC 1.2.4.2). Catalysed by 2-oxoglutarate dehydrogenase E1 component: OY17_12695. Alternatively: 2-Oxoglutarate + Enzyme N6-(lipoyl)lysine <=> [Dihydrolipoyllysine-residue succinyltransferase] S-succinyldihydrolipoyllysine + CO2 (R01700, EC 1.2.4.2). Catalysed by 2-oxoglutarate dehydrogenase E1 component: OY17_12695.
5. [Dihydrolipoyllysine-residue succinyltransferase] S-succinyldihydrolipoyllysine => Succinyl-CoA + Enzyme N6-(dihydrolipoyl)lysine. Succinyl-CoA + Enzyme N6-(dihydrolipoyl)lysine <=> CoA + [Dihydrolipoyllysine-residue succinyltransferase] S-succinyldihydrolipoyllysine (R02570, EC 2.3.1.61). Catalysed by 2-oxoglutarate dehydrogenase E2 component (dihydrolipoamide succinyltransferase): OY17_12690.
6. Enzyme N6-(dihydrolipoyl)lysine => Enzyme N6-(lipoyl)lysine. Enzyme N6-(dihydrolipoyl)lysine + NAD+ <=> Enzyme N6-(lipoyl)lysine + NADH + H+ (R07618, EC 1.8.1.4). Catalysed by dihydrolipoyl dehydrogenase: acoL (OY17_06815), OY17_10325, OY17_14440.
7. Succinyl-CoA <=> Succinate. ATP + Succinate + CoA <=> ADP + Orthophosphate + Succinyl-CoA (R00405, EC 6.2.1.5). Catalysed by succinyl-CoA synthetase alpha subunit: OY17_11045; succinyl-CoA synthetase beta subunit: sucC (OY17_11040).
8. Succinate <=> Fumarate. Quinone + Succinate <=> Hydroquinone + Fumarate (R02164, EC 1.3.5.1). Catalysed by succinate dehydrogenase flavoprotein subunit: sdhA (OY17_16060); succinate dehydrogenase iron-sulfur subunit: sdhB (OY17_16055); succinate dehydrogenase cytochrome b subunit: OY17_16065.
9. Fumarate <=> (S)-Malate. (S)-Malate <=> Fumarate + H2O (R01082, EC 4.2.1.2). Catalysed by fumarate hydratase, class II: OY17_18400.
10. (S)-Malate <=> Oxaloacetate. (S)-Malate + NAD+ <=> Oxaloacetate + NADH + H+ (R00342, EC 1.1.1.37). Catalysed by malate dehydrogenase: OY17_16385.

[Methylcitrate cycle (module M00982, complete in this genome)]
1. Oxaloacetate + Propanoyl-CoA <=> 2-Methylcitrate. 2-Methylcitrate + CoA <=> Propanoyl-CoA + Oxaloacetate + H2O (R00931, EC 2.3.3.5). Catalysed by 2-methylcitrate synthase: OY17_16395.
2. 2-Methylcitrate => 2-Methyl-trans-aconitate. Reaction R11263. No gene is listed for this step.
3. 2-Methyl-trans-aconitate => (Z)-But-2-ene-1,2,3-tricarboxylate. Reaction R11264. No gene is listed for this step.
- Alternative to steps 2-3: 2-Methylcitrate => (Z)-But-2-ene-1,2,3-tricarboxylate. 2-Methylcitrate <=> (Z)-But-2-ene-1,2,3-tricarboxylate + H2O (R04424, EC 4.2.1.79). Catalysed by 2-methylcitrate dehydratase: prpD (OY17_14475).
4. (Z)-But-2-ene-1,2,3-tricarboxylate <=> (2S,3R)-3-Hydroxybutane-1,2,3-tricarboxylate. (2S,3R)-3-Hydroxybutane-1,2,3-tricarboxylate <=> (Z)-But-2-ene-1,2,3-tricarboxylate + H2O (R04425, EC 4.2.1.99). Catalysed by aconitate hydratase A / 2-methylisocitrate dehydratase: OY17_12045.
5. (2S,3R)-3-Hydroxybutane-1,2,3-tricarboxylate <=> Succinate. (2S,3R)-3-Hydroxybutane-1,2,3-tricarboxylate <=> Pyruvate + Succinate (R00409, EC 4.1.3.30). Catalysed by methylisocitrate lyase: OY17_14470.
6. Succinate <=> Fumarate. Reaction R02164 (sdhA, sdhB, OY17_16065), as in step 8 of module M00009.
7. Fumarate <=> (S)-Malate. Reaction R01082 (OY17_18400), as in step 9 of module M00009.
8. (S)-Malate <=> Oxaloacetate. Reaction R00342 (OY17_16385), as in step 10 of module M00009.

[Formaldehyde assimilation, ribulose monophosphate pathway (module M00345, complete in this genome)]
1. D-Ribulose 5-phosphate + Formaldehyde <=> D-arabino-Hex-3-ulose 6-phosphate (R05338, EC 4.1.2.43). Catalysed by 3-hexulose-6-phosphate synthase: OY17_04480.
2. D-arabino-Hex-3-ulose 6-phosphate <=> D-Fructose 6-phosphate (R05339, EC 5.3.1.27). Catalysed by 6-phospho-3-hexuloisomerase: OY17_04475.
3. D-Fructose 6-phosphate => D-Fructose 1,6-bisphosphate. Reaction R00756 (OY17_16435), as in step 3 of module M00001.
4. D-Fructose 1,6-bisphosphate <=> D-Glyceraldehyde 3-phosphate. Reaction R01068 (OY17_00815), as in step 4 of module M00001.

[Glycine cleavage system (module M00621, complete in this genome)]
1. Glycine + Lipoylprotein <=> [Protein]-S8-aminomethyldihydrolipoyllysine + CO2 (R03425, EC 1.4.4.2). Catalysed by glycine cleavage system P protein (glycine dehydrogenase) subunit 1: OY17_14715; glycine cleavage system P protein (glycine dehydrogenase) subunit 2: OY17_14710.
2. [Protein]-S8-aminomethyldihydrolipoyllysine + Tetrahydrofolate <=> Dihydrolipoylprotein + 5,10-Methylenetetrahydrofolate + Ammonia (R04125, EC 2.1.2.10). Catalysed by glycine cleavage system T protein (aminomethyltransferase): OY17_14720.
3. Dihydrolipoylprotein => Lipoylprotein. Dihydrolipoylprotein + NAD+ <=> Lipoylprotein + NADH + H+ (R03815, EC 1.8.1.4). Catalysed by dihydrolipoyl dehydrogenase: acoL, OY17_10325, OY17_14440.
4. From the substrate of step 2: Glycine + Tetrahydrofolate => Ammonia + 5,10-Methylenetetrahydrofolate. Glycine + Tetrahydrofolate + NAD+ <=> 5,10-Methylenetetrahydrofolate + Ammonia + CO2 + NADH + H+ (R01221, EC 1.4.1.27). Catalysed by glycine cleavage system P protein (glycine dehydrogenase) subunit 1: OY17_14715; glycine cleavage system P protein (glycine dehydrogenase) subunit 2: OY17_14710; dihydrolipoyl dehydrogenase: acoL, OY17_10325, OY17_14440; glycine cleavage system T protein (aminomethyltransferase): OY17_14720; glycine cleavage system H protein: OY17_18280.

[Serine biosynthesis, glycerate-3P => serine (module M00020, complete in this genome)]
1. 3-Phospho-D-glycerate => 3-Phosphonooxypyruvate. 3-Phospho-D-glycerate + NAD+ <=> 3-Phosphonooxypyruvate + NADH + H+ (R01513, EC 1.1.1.95). Catalysed by D-3-phosphoglycerate dehydrogenase / 2-oxoglutarate reductase: OY17_12500, OY17_13880.
2. 3-Phosphonooxypyruvate => O-Phospho-L-serine. O-Phospho-L-serine + 2-Oxoglutarate <=> 3-Phosphonooxypyruvate + L-Glutamate (R04173, EC 2.6.1.52). Catalysed by phosphoserine aminotransferase: OY17_07815.
3. O-Phospho-L-serine => L-Serine. O-Phospho-L-serine + H2O <=> L-Serine + Orthophosphate (R00582, EC 3.1.3.3). Catalysed by phosphoserine phosphatase: OY17_16295.

[Cysteine biosynthesis, serine => cysteine (module M00021, complete in this genome)]
1. L-Serine => O-Acetyl-L-serine. L-Serine + Acetyl-CoA <=> O-Acetyl-L-serine + CoA (R00586, EC 2.3.1.30). Catalysed by serine O-acetyltransferase: OY17_03345.
2. O-Acetyl-L-serine + Hydrogen sulfide => L-Cysteine. O-Acetyl-L-serine + Hydrogen sulfide <=> L-Cysteine + Acetate (R00897, EC 2.5.1.47). Catalysed by cysteine synthase: OY17_03170, OY17_16865.

[Phosphate acetyltransferase-acetate kinase pathway, acetyl-CoA => acetate (module M00579, complete in this genome)]
1. Acetyl-CoA <=> Acetyl phosphate. Acetyl-CoA + Orthophosphate <=> CoA + Acetyl phosphate (R00230, EC 2.3.1.8). Catalysed by phosphate acetyltransferase: eutD (OY17_01090).
2. Acetyl phosphate <=> Acetate. ATP + Acetate <=> ADP + Acetyl phosphate (R00315, EC 2.7.2.1). Catalysed by acetate kinase: OY17_16520.

[Reductive pentose phosphate cycle (Calvin cycle) (module M00165, partly present)]
1. CO2 + D-Ribulose 1,5-bisphosphate => 3-Phospho-D-glycerate. Reaction R00024. No gene is listed for this step.
2. 3-Phospho-D-glycerate <=> 3-Phospho-D-glyceroyl phosphate. Reaction R01512 (pgk), as in step 7 of module M00001.
3. 3-Phospho-D-glyceroyl phosphate <=> D-Glyceraldehyde 3-phosphate. Reaction R01061 (OY17_18920, OY17_16335), as in step 6 of module M00001. Alternatively: Reaction R01063 (OY17_16335), as in step 6 of module M00001.
4. D-Glyceraldehyde 3-phosphate <=> Glycerone phosphate. Reaction R01015 (tpiA), as in step 5 of module M00001.
5. D-Glyceraldehyde 3-phosphate + Glycerone phosphate <=> D-Fructose 1,6-bisphosphate. Reaction R01068 (OY17_00815), as in step 4 of module M00001.
6. D-Fructose 1,6-bisphosphate => D-Fructose 6-phosphate. D-Fructose 1,6-bisphosphate + H2O <=> D-Fructose 6-phosphate + Orthophosphate (R00762, EC 3.1.3.11). Catalysed by fructose-1,6-bisphosphatase II: glpX (OY17_00800).
7. D-Fructose 6-phosphate + D-Glyceraldehyde 3-phosphate <=> D-Erythrose 4-phosphate + D-Xylulose 5-phosphate. Reaction R01067 (OY17_11990), as in step 8 of module M00004.
8. D-Erythrose 4-phosphate + Glycerone phosphate => Sedoheptulose 1,7-bisphosphate. Sedoheptulose 1,7-bisphosphate <=> Glycerone phosphate + D-Erythrose 4-phosphate (R01829, EC 4.1.2.13). Catalysed by fructose-bisphosphate aldolase, class II: OY17_00815.
9. From the product of step 7: D-Erythrose 4-phosphate + D-Fructose 6-phosphate <=> Sedoheptulose 7-phosphate + D-Glyceraldehyde 3-phosphate. Reaction R08575 (OY17_00810), as in step 7 of module M00004.
10. From the product of step 8: Sedoheptulose 1,7-bisphosphate => Sedoheptulose 7-phosphate. Reaction R01845. No gene is listed for this step.
11. Sedoheptulose 7-phosphate + D-Glyceraldehyde 3-phosphate <=> D-Ribose 5-phosphate + D-Xylulose 5-phosphate. Reaction R01641 (OY17_11990), as in step 6 of module M00004.
12. D-Ribose 5-phosphate <=> D-Ribulose 5-phosphate. Reaction R01056 (OY17_00715), as in step 5 of module M00004.
13. From the product of step 11: D-Xylulose 5-phosphate <=> D-Ribulose 5-phosphate. Reaction R01529 (OY17_10890), as in step 4 of module M00004.
14. D-Ribulose 5-phosphate => D-Ribulose 1,5-bisphosphate. Reaction R01523. No gene is listed for this step.

[Semi-phosphorylative Entner-Doudoroff pathway, gluconate => glycerate-3P (module M00308, partly present)]
1. D-Gluconic acid => 2-Dehydro-3-deoxy-D-gluconate. Reaction R01538. No gene is listed for this step.
2. 2-Dehydro-3-deoxy-D-gluconate => 2-Dehydro-3-deoxy-6-phospho-D-gluconate. ATP + 2-Dehydro-3-deoxy-D-gluconate <=> ADP + 2-Dehydro-3-deoxy-6-phospho-D-gluconate (R01541, EC 2.7.1.45). Catalysed by 2-dehydro-3-deoxygluconokinase: OY17_12115.
3. 2-Dehydro-3-deoxy-6-phospho-D-gluconate <=> D-Glyceraldehyde 3-phosphate + Pyruvate (R05605, EC 4.1.2.14). Catalysed by 2-dehydro-3-deoxyphosphogluconate aldolase / (4S)-4-hydroxy-2-oxoglutarate aldolase: OY17_12125.
4. D-Glyceraldehyde 3-phosphate <=> 3-Phospho-D-glyceroyl phosphate. Reaction R01061 (OY17_18920, OY17_16335), as in step 6 of module M00001. Alternatively: Reaction R01063 (OY17_16335), as in step 6 of module M00001.
5. 3-Phospho-D-glyceroyl phosphate <=> 3-Phospho-D-glycerate. Reaction R01512 (pgk), as in step 7 of module M00001.

[Further reactions]
- Acetyl-CoA => Malonyl-CoA. ATP + Acetyl-CoA + HCO3- <=> ADP + Orthophosphate + Malonyl-CoA (R00742, EC 6.4.1.2). Catalysed by acetyl-CoA carboxylase, biotin carboxylase subunit: OY17_12320, OY17_14610; acetyl-CoA carboxylase carboxyl transferase subunit alpha: OY17_16440; acetyl-CoA carboxylase carboxyl transferase subunit beta: OY17_16445; acetyl-CoA carboxylase biotin carboxyl carrier protein: OY17_12315, OY17_14615.
- Propanoyl-CoA => (S)-Methylmalonyl-CoA. ATP + Propanoyl-CoA + HCO3- <=> ADP + Orthophosphate + (S)-Methylmalonyl-CoA (R01859, EC 6.4.1.3). Catalysed by propionyl-CoA carboxylase beta subunit: OY17_14380.
- (S)-Methylmalonyl-CoA => (R)-Methylmalonyl-CoA. (R)-Methylmalonyl-CoA <=> (S)-Methylmalonyl-CoA (R02765, EC 5.1.99.1). Catalysed by methylmalonyl-CoA/ethylmalonyl-CoA epimerase: OY17_14385.
- Crotonoyl-CoA <=> (S)-3-Hydroxybutanoyl-CoA. (S)-3-Hydroxybutanoyl-CoA <=> Crotonoyl-CoA + H2O (R03026, EC 4.2.1.150). Catalysed by short-chain-enoyl-CoA hydratase: OY17_12305.
- (S)-3-Hydroxybutanoyl-CoA <=> Acetoacetyl-CoA. (S)-3-Hydroxybutanoyl-CoA + NAD+ <=> Acetoacetyl-CoA + NADH + H+ (R01975, EC 1.1.1.35). Catalysed by 3-hydroxyacyl-CoA dehydrogenase: OY17_18300.
- Acetoacetyl-CoA <=> Acetyl-CoA. 2 Acetyl-CoA <=> CoA + Acetoacetyl-CoA (R00238, EC 2.3.1.9). Catalysed by acetyl-CoA C-acetyltransferase: OY17_07955, OY17_14495.
- (2S)-Ethylmalonyl-CoA <=> (2R)-Ethylmalonyl-CoA (R09979, EC 5.1.99.1). Catalysed by methylmalonyl-CoA/ethylmalonyl-CoA epimerase: OY17_14385.
- Pyruvate => Oxaloacetate. ATP + Pyruvate + HCO3- <=> ADP + Orthophosphate + Oxaloacetate (R00344, EC 6.4.1.1). Catalysed by pyruvate carboxylase: OY17_10435.
- Hydrogen peroxide => Oxygen. 2 Hydrogen peroxide <=> Oxygen + 2 H2O (R00009, EC 1.11.1.6). Catalysed by catalase: OY17_01630, OY17_01745, OY17_07215.
- Glycine => L-Serine. 5,10-Methylenetetrahydrofolate + Glycine + H2O <=> Tetrahydrofolate + L-Serine (R00945, EC 2.1.2.1). Catalysed by glycine hydroxymethyltransferase: OY17_00705.
- (S)-Malate <=> Pyruvate. (S)-Malate + NAD+ <=> Pyruvate + CO2 + NADH + H+ (R00214, EC 1.1.1.38). Catalysed by malate dehydrogenase (oxaloacetate-decarboxylating): OY17_00780, OY17_14110, OY17_16455, OY17_16825.
- Acetate => Acetyl-CoA. ATP + Acetate + CoA <=> AMP + Diphosphate + Acetyl-CoA (R00235, EC 6.2.1.1). Catalysed by acetyl-CoA synthetase: OY17_16565, OY17_16720.
- 10-Formyltetrahydrofolate => 5,10-Methenyltetrahydrofolate. 5,10-Methenyltetrahydrofolate + H2O <=> 10-Formyltetrahydrofolate + H+ (R01655, EC 3.5.4.9). Catalysed by methylenetetrahydrofolate dehydrogenase (NADP+) / methenyltetrahydrofolate cyclohydrolase: OY17_14595.
- 5,10-Methenyltetrahydrofolate => 5,10-Methylenetetrahydrofolate. 5,10-Methylenetetrahydrofolate + NADP+ <=> 5,10-Methenyltetrahydrofolate + NADPH (R01220, EC 1.5.1.5). Catalysed by methylenetetrahydrofolate dehydrogenase (NADP+) / methenyltetrahydrofolate cyclohydrolase: OY17_14595.
- 3-Oxopropanoate => Acetyl-CoA. 3-Oxopropanoate + CoA + NAD+ <=> Acetyl-CoA + CO2 + NADH + H+ (R00705, EC 1.2.1.18, 1.2.1.27). Catalysed by malonate-semialdehyde dehydrogenase (acetylating) / methylmalonate-semialdehyde dehydrogenase: OY17_02065.
- 3-Oxopropanoate => Acetyl-CoA. 3-Oxopropanoate + CoA + NADP+ <=> Acetyl-CoA + CO2 + NADPH + H+ (R00706, EC 1.2.1.18). Catalysed by malonate-semialdehyde dehydrogenase (acetylating) / methylmalonate-semialdehyde dehydrogenase: OY17_02065.
- Oxaloacetate => Phosphoenolpyruvate. ATP + Oxaloacetate <=> ADP + Phosphoenolpyruvate + CO2 (R00341, EC 4.1.1.49). Catalysed by phosphoenolpyruvate carboxykinase (ATP): OY17_17090.
- D-Ribose 5-phosphate <=> 5-Phospho-alpha-D-ribose 1-diphosphate. ATP + D-Ribose 5-phosphate <=> AMP + 5-Phospho-alpha-D-ribose 1-diphosphate (R01049, EC 2.7.6.1). Catalysed by ribose-phosphate pyrophosphokinase: OY17_03050.
- Pyruvate => Acetyl-CoA. Pyruvate + CoA + NAD+ <=> Acetyl-CoA + CO2 + NADH + H+ (R00209, EC 1.2.1.104). Catalysed by pyruvate dehydrogenase E1 component subunit alpha: OY17_10310; pyruvate dehydrogenase E1 component subunit beta: OY17_10315; dihydrolipoyl dehydrogenase: acoL, OY17_10325, OY17_14440; pyruvate dehydrogenase E2 component (dihydrolipoyllysine-residue acetyltransferase): OY17_06810, OY17_10320.
- (S)-3-Hydroxybutanoyl-CoA <=> Acetoacetyl-CoA. (S)-3-Hydroxybutanoyl-CoA + NADP+ <=> Acetoacetyl-CoA + NADPH + H+ (R01976, EC 1.1.1.157). Catalysed by 3-hydroxybutyryl-CoA dehydrogenase: OY17_14490.
- 2-Oxoglutarate => Succinyl-CoA. 2-Oxoglutarate + CoA + NAD+ <=> Succinyl-CoA + CO2 + NADH + H+ (R08549, EC 1.2.1.105). Catalysed by 2-oxoglutarate dehydrogenase E1 component: OY17_12695; dihydrolipoyl dehydrogenase: acoL, OY17_10325, OY17_14440; 2-oxoglutarate dehydrogenase E2 component (dihydrolipoamide succinyltransferase): OY17_12690.
- alpha-D-Glucose 6-phosphate <=> beta-D-Fructose 6-phosphate (R02740, EC 5.3.1.9). Catalysed by glucose-6-phosphate isomerase: OY17_17530.
- L-Serine => Ammonia + Pyruvate. L-Serine <=> Pyruvate + Ammonia (R00220, EC 4.3.1.17, 4.3.1.19). Catalysed by L-serine dehydratase: OY17_10920, OY17_10925; threonine dehydratase: OY17_12995.
- Formate => CO2. Formate + NAD+ <=> H+ + CO2 + NADH (R00519, EC 1.17.1.9). Catalysed by formate dehydrogenase major subunit: OY17_09235, OY17_15440.
- D-Gluconic acid => 6-Phospho-D-gluconate. ATP + D-Gluconic acid <=> ADP + 6-Phospho-D-gluconate (R01737, EC 2.7.1.12). Catalysed by gluconokinase: OY17_18965.
- Formaldehyde => Formate. S-(Hydroxymethyl)glutathione + NAD+ <=> S-Formylglutathione + NADH + H+ (R06983, EC 1.1.1.284). Catalysed by S-(hydroxymethyl)glutathione dehydrogenase / alcohol dehydrogenase: OY17_04445, OY17_05555.
- Links beta-D-Glucose and D-Glucono-1,5-lactone. beta-D-Glucose + NAD+ <=> D-Glucono-1,5-lactone + NADH + H+ (R01520, EC 1.1.1.47). Catalysed by glucose 1-dehydrogenase: OY17_04210, OY17_04740.
- Links beta-D-Glucose and D-Glucono-1,5-lactone. beta-D-Glucose + NADP+ <=> D-Glucono-1,5-lactone + NADPH + H+ (R01521, EC 1.1.1.47). Catalysed by glucose 1-dehydrogenase: OY17_04210, OY17_04740.

[Modules complete in this genome]
- Serine biosynthesis, glycerate-3P => serine (M00020)
- Cysteine biosynthesis, serine => cysteine (M00021)
- Formaldehyde assimilation, ribulose monophosphate pathway (M00345)
- Citrate cycle, first carbon oxidation, oxaloacetate => 2-oxoglutarate (M00010)
- Citrate cycle, second carbon oxidation, 2-oxoglutarate => oxaloacetate (M00011)
- Glycolysis, core module involving three-carbon compounds (M00002)
- Pentose phosphate pathway (Pentose phosphate cycle) (M00004)
- PRPP biosynthesis, ribose-5P => PRPP (M00005)
- Pentose phosphate pathway, oxidative phase, glucose-6P => ribulose-5P (M00006)
- Glycolysis (Embden-Meyerhof pathway), glucose => pyruvate (M00001)
- Pentose phosphate pathway, non-oxidative phase, fructose-6P => ribose-5P (M00007)
- Citrate cycle (TCA cycle, Krebs cycle) (M00009)
- Glycine cleavage system (M00621)
- Phosphate acetyltransferase-acetate kinase pathway, acetyl-CoA => acetate (M00579)
- Pyruvate oxidation, pyruvate => acetyl-CoA (M00307)
- Methylcitrate cycle (M00982)
